AGORA2 Bacillus cereus Rock3 29: Propanoate metabolism
Organism: Bacillus cereus Rock3 29
15 reactions and 39 genes.

reaction | equation | compartment | EC | gene rule | PMID
2-Hydroxybutyrate:NAD+ Oxidoreductase | 2-Hydroxybutyrate + NAD+ <-> 2-Oxobutanoate + H+ + NADH | cytosol | 1.1.1.27 | BCERE0020_RS22370 or BCERE0020_RS08700 or WP_000715347.1 or WP_000828231.1 or WP_000715319.1 or BCERE0020_RS23395 | -
2-Oxobutanoate formate lyase | 2-Oxobutanoate + CoA -> Formate + Propanoyl-CoA | cytosol | 2.3.1.54 | BCERE0020_RS02280 | -
2-Methylcitrate Synthase | H2O + Oxaloacetate + Propanoyl-CoA -> 2-methylcitrate(3-) + CoA + H+ | cytosol | 2.3.3.5 | BCERE0020_RS10500 or BCERE0020_RS04985 | -
2-methylcitrate dehydratase | 2-methylcitrate(3-) -> (Z)-but-2-ene-1,2,3-tricarboxylate + H2O | cytosol | 4.2.1.79 | WP_000598146.1 or BCERE0020_RS10505 | -
2-Methylisocitrate Dehydratase | (Z)-but-2-ene-1,2,3-tricarboxylate + H2O <-> (2S,3R)-3-hydroxybutane-1,2,3-tricarboxylate | cytosol | 4.2.1.99 | BCERE0020_RS17025 | -
methylisocitrate lyase | (2S,3R)-3-hydroxybutane-1,2,3-tricarboxylate <-> Pyruvate + Succinate | cytosol | 4.1.3.30 | BCERE0020_RS10510 or WP_000312644.1 | -
Malonyl CoA pyruvate carboxytransferase | Malonyl-CoA + Pyruvate <-> Acetyl-CoA + Oxaloacetate | cytosol | - | BCERE0020_RS17925 or WP_000018838.1 | -
S 2 Methyl 3 oxopropanoyl CoA pyruvate carboxyltransferase | (S)-methylmalonyl-CoA(5-) + Pyruvate <-> Oxaloacetate + Propanoyl-CoA | cytosol | - | BCERE0020_RS17925 or WP_000018838.1 | -
Phosphate acetyltransferase | phosphate + Propanoyl-CoA -> CoA + Propanoyl phosphate | cytosol | 2.3.1.8 | BCERE0020_RS25145 or WP_000067215.1 | -
Propionate kinase | ADP + Propanoyl phosphate <-> ATP + Propionate | cytosol | 2.7.2.1 | WP_000034585.1 or BCERE0020_RS21580 | -
Acetate Coenzyme A Ligase (ADP-Forming) | ATP + CoA + Propionate -> ADP + phosphate + Propanoyl-CoA | cytosol | 6.2.1.13 | unknown gene and BCERE0020_RS21355 | -
Acetoacetyl Coenzyme A:Acetate Coa-Transferase | Acetoacetate + ATP + CoA -> Acetoacetyl-CoA + AMP + Diphosphate | cytosol | 6.2.1.16 | (BCERE0020_RS15550 or WP_000414726.1 or WP_001055206.1 or BCERE0020_RS12560 or WP_000980193.1 or BCERE0020_RS16965 or WP_000281987.1 or BCERE0020_RS04005 or BCERE0020_RS20805 or BCERE0020_RS04885) and BCERE0020_RS11720 | -
ATP:branched-chain-fatty-acid 1-phosphotransferase | ATP + H+ + Isobutyrate, 2-Methylpropanoate <-> 2-Methylpropanoyl phosphate + ADP | cytosol | - | WP_000692465.1 or WP_000448019.1 | -
2-Hydroxybutane-1,2,4-tricarboxylate hydro-lyase | Homocitrate <-> H2O + cis-Homoaconitate (iAF692) | cytosol | - | WP_000877704.1 | -
3-Oxopropanoate:NADP+ oxidoreductase (decarboxylating, CoA-acetylating) | CoA + 3-oxopropanoate + NADP+ <-> H+ + Malonyl-CoA + NADPH | cytosol | - | BCERE0020_RS17425 or BCERE0020_RS10930 or WP_000039420.1 or WP_000414844.1 | -

Genes: BCERE0020_RS22370, BCERE0020_RS08700, WP_000715347.1, WP_000828231.1, WP_000715319.1, BCERE0020_RS23395, BCERE0020_RS15550, WP_000414726.1, WP_001055206.1, BCERE0020_RS12560, WP_000980193.1, BCERE0020_RS16965, WP_000281987.1, BCERE0020_RS04005, BCERE0020_RS20805, BCERE0020_RS04885, BCERE0020_RS11720, BCERE0020_RS21355, WP_000692465.1, WP_000448019.1, BCERE0020_RS17925, WP_000018838.1, WP_000598146.1, BCERE0020_RS10505, WP_000877704.1, BCERE0020_RS10510, WP_000312644.1, BCERE0020_RS10500, BCERE0020_RS04985, BCERE0020_RS17025, BCERE0020_RS17425, BCERE0020_RS10930, WP_000039420.1, WP_000414844.1, BCERE0020_RS02280, WP_000034585.1, BCERE0020_RS21580, BCERE0020_RS25145, WP_000067215.1